AGORA2 Escherichia coli 5 0959: Benzoate degradation
Organism: Escherichia coli 5 0959
3 reactions and 2 genes.

1. 3-oxoadipyl-CoA thiolase, EC 2.3.1.174
   CoA + 3-Oxoadipyl-CoA -> Acetyl-CoA + Succinyl-CoA  (cytosol)

2. 1,2-dihydrodihydroxybenzoate dehydrogenase, EC 1.3.1.25
   cis-1,2-dihydroxycyclohexa-3,5-diene-1-carboxylate + NAD+ -> Catechol + CO2 + H+ + NADH  (cytosol)
   Genes: WP_000347657.1

3. benzoylformate carboxy-lyase
   Benzoylformate + H+ <-> Benzaldehyde + CO2  (cytosol)
   Genes: EC50959_RS04380

Genes: WP_000347657.1, EC50959_RS04380